Staphylococcus_aureus_subsp._aureus_N315_SEED_model (yw595/SEED): Reactions with no subsystem (part 3 of 4)
Organism: Staphylococcus aureus subsp. aureus N315
634 reactions and 446 genes.

307. 7-methyl-trans-oct-2-enoyl-ACP:NAD+ oxidoreductase (A-specific), EC 1.3.1.0
   NADH + H+ + 7-methyl-trans-oct-2-enoyl-ACP -> NAD + 7-methyl-octanoyl-ACP  (cytosol)
   Genes: peg.893

308. 7-methyl-octanoyl-ACP:malonyl-[acyl-carrier-protein] C-acyltransferase (decarboxylating), EC 2.3.1.0
   H+ + Malonyl-acyl-carrierprotein- + 7-methyl-octanoyl-ACP -> CO2 + ACP + 9-methyl-3-oxo-decanoyl-ACP  (cytosol)
   Genes: peg.866 and peg.867

309. 9-methyl-3-oxo-decanoyl-ACP:NADP+ oxidoreductase, EC 1.1.1.0
   NADPH + H+ + 9-methyl-3-oxo-decanoyl-ACP <-> NADP + 9-methyl-3-hydroxy-decanoyl-ACP  (cytosol)
   Genes: peg.1109

310. 9-methyl-3-hydroxy-decanoyl-ACP hydro-lyase, EC 4.2.1.0
   9-methyl-3-hydroxy-decanoyl-ACP <-> H2O + 9-methyl-trans-dec-2-enoyl-ACP  (cytosol)
   Genes: peg.1968

311. 9-methyl-trans-dec-2-enoyl-ACP:NAD+ oxidoreductase (A-specific), EC 1.3.1.0
   NADH + H+ + 9-methyl-trans-dec-2-enoyl-ACP -> NAD + 9-methyl-decanoyl-ACP  (cytosol)
   Genes: peg.893

312. 9-methyl-decanoyl-ACP:malonyl-[acyl-carrier-protein] C-acyltransferase (decarboxylating), EC 2.3.1.0
   H+ + Malonyl-acyl-carrierprotein- + 9-methyl-decanoyl-ACP -> CO2 + ACP + 11-methyl-3-oxo-dodecanoyl-ACP  (cytosol)
   Genes: peg.866 and peg.867

313. 11-methyl-3-oxo-dodecanoyl-ACP:NADP+ oxidoreductase, EC 1.1.1.0
   NADPH + H+ + 11-methyl-3-oxo-dodecanoyl-ACP <-> NADP + 11-methyl-3-hydroxy-dodecanoyl-ACP  (cytosol)
   Genes: peg.1109

314. 11-methyl-3-hydroxy-dodecanoyl-ACP hydro-lyase, EC 4.2.1.0
   11-methyl-3-hydroxy-dodecanoyl-ACP <-> H2O + 11-methyl-trans-dodec-2-enoyl-ACP  (cytosol)
   Genes: peg.1968

315. 11-methyl-trans-dodec-2-enoyl-ACP:NAD+ oxidoreductase (A-specific), EC 1.3.1.0
   NADH + H+ + 11-methyl-trans-dodec-2-enoyl-ACP -> NAD + 11-methyl-dodecanoyl-ACP  (cytosol)
   Genes: peg.893

316. 11-methyl-dodecanoyl-ACP:malonyl-[acyl-carrier-protein] C-acyltransferase (decarboxylating), EC 2.3.1.0
   H+ + Malonyl-acyl-carrierprotein- + 11-methyl-dodecanoyl-ACP -> CO2 + ACP + 13-methyl-3-oxo-tetra-decanoyl-ACP  (cytosol)
   Genes: peg.866 and peg.867

317. 13-methyl-3-oxo-tetra-decanoyl-ACP:NADP+ oxidoreductase, EC 1.1.1.0
   NADPH + H+ + 13-methyl-3-oxo-tetra-decanoyl-ACP <-> NADP + 13-methyl-3-hydroxy-tetra-decanoyl-ACP  (cytosol)
   Genes: peg.1109

318. 13-methyl-3-hydroxy-tetra-decanoyl-ACP hydro-lyase, EC 4.2.1.0
   13-methyl-3-hydroxy-tetra-decanoyl-ACP <-> H2O + 13-methyl-trans-tetra-dec-2-enoyl-ACP  (cytosol)
   Genes: peg.1968

319. 13-methyl-trans-tetra-dec-2-enoyl-ACP:NAD+ oxidoreductase (A-specific), EC 1.3.1.0
   NADH + H+ + 13-methyl-trans-tetra-dec-2-enoyl-ACP -> NAD + 13-methyl-tetra-decanoyl-ACP  (cytosol)
   Genes: peg.893

320. 13-methyl-tetra-decanoyl-ACP:malonyl-[acyl-carrier-protein] C-acyltransferase (decarboxylating), EC 2.3.1.0
   H+ + Malonyl-acyl-carrierprotein- + 13-methyl-tetra-decanoyl-ACP -> CO2 + ACP + 15-methyl-3-oxo-hexa-decanoyl-ACP  (cytosol)
   Genes: peg.866 and peg.867

321. 15-methyl-3-oxo-hexa-decanoyl-ACP:NADP+ oxidoreductase, EC 1.1.1.0
   NADPH + H+ + 15-methyl-3-oxo-hexa-decanoyl-ACP <-> NADP + 15-methyl-3-hydroxy-hexa-decanoyl-ACP  (cytosol)
   Genes: peg.1109

322. 15-methyl-3-hydroxy-hexa-decanoyl-ACP hydro-lyase, EC 4.2.1.0
   15-methyl-3-hydroxy-hexa-decanoyl-ACP <-> H2O + 15-methyl-trans-hexa-dec-2-enoyl-ACP  (cytosol)
   Genes: peg.1968

323. 15-methyl-trans-hexa-dec-2-enoyl-ACP:NAD+ oxidoreductase (A-specific), EC 1.3.1.0
   NADH + H+ + 15-methyl-trans-hexa-dec-2-enoyl-ACP -> NAD + 15-methyl-hexa-decanoyl-ACP  (cytosol)
   Genes: peg.893

324. 4-methyl-3-oxo-pentanoyl-ACP:NADP+ oxidoreductase, EC 1.1.1.0
   NADPH + H+ + 4-methyl-3-oxo-pentanoyl-ACP <-> NADP + 4-methyl-3-hydroxy-pentanoyl-ACP  (cytosol)
   Genes: peg.1109

325. 4-methyl-3-hydroxy-pentanoyl-ACP hydro-lyase, EC 4.2.1.0
   4-methyl-3-hydroxy-pentanoyl-ACP <-> H2O + 4-methyl-trans-pent-2-enoyl-ACP  (cytosol)
   Genes: peg.1968

326. 4-methyl-trans-pent-2-enoyl-ACP:NAD+ oxidoreductase (A-specific), EC 1.3.1.0
   NADH + H+ + 4-methyl-trans-pent-2-enoyl-ACP -> NAD + 4-methyl-pentanoyl-ACP  (cytosol)
   Genes: peg.893

327. 4-methyl-pentanoyl-ACP:malonyl-[acyl-carrier-protein] C-acyltransferase (decarboxylating), EC 2.3.1.0
   H+ + Malonyl-acyl-carrierprotein- + 4-methyl-pentanoyl-ACP -> CO2 + ACP + 6-methyl-3-oxo-heptanoyl-ACP  (cytosol)
   Genes: peg.866 and peg.867

328. 6-methyl-3-oxo-heptanoyl-ACP:NADP+ oxidoreductase, EC 1.1.1.0
   NADPH + H+ + 6-methyl-3-oxo-heptanoyl-ACP <-> NADP + 6-methyl-3-hydroxy-heptanoyl-ACP  (cytosol)
   Genes: peg.1109

329. 6-methyl-3-hydroxy-heptanoyl-ACP hydro-lyase, EC 4.2.1.0
   6-methyl-3-hydroxy-heptanoyl-ACP <-> H2O + 6-methyl-trans-hept-2-enoyl-ACP  (cytosol)
   Genes: peg.1968

330. 6-methyl-trans-hept-2-enoyl-ACP:NAD+ oxidoreductase (A-specific), EC 1.3.1.0
   NADH + H+ + 6-methyl-trans-hept-2-enoyl-ACP -> NAD + 6-methyl-heptanoyl-ACP  (cytosol)
   Genes: peg.893

331. 6-methyl-heptanoyl-ACP:malonyl-[acyl-carrier-protein] C-acyltransferase (decarboxylating), EC 2.3.1.0
   H+ + Malonyl-acyl-carrierprotein- + 6-methyl-heptanoyl-ACP -> CO2 + ACP + 8-methyl-3-oxo-nonanoyl-ACP  (cytosol)
   Genes: peg.866 and peg.867

332. 8-methyl-3-oxo-nonanoyl-ACP:NADP+ oxidoreductase, EC 1.1.1.0
   NADPH + H+ + 8-methyl-3-oxo-nonanoyl-ACP <-> NADP + 8-methyl-3-hydroxy-nonanoyl-ACP  (cytosol)
   Genes: peg.1109

333. 8-methyl-3-hydroxy-nonanoyl-ACP hydro-lyase, EC 4.2.1.0
   8-methyl-3-hydroxy-nonanoyl-ACP <-> H2O + 8-methyl-trans-non-2-enoyl-ACP  (cytosol)
   Genes: peg.1968

334. 8-methyl-trans-non-2-enoyl-ACP:NAD+ oxidoreductase (A-specific), EC 1.3.1.0
   NADH + H+ + 8-methyl-trans-non-2-enoyl-ACP -> NAD + 8-methyl-nonanoyl-ACP  (cytosol)
   Genes: peg.893

335. 8-methyl-nonanoyl-ACP:malonyl-[acyl-carrier-protein] C-acyltransferase (decarboxylating), EC 2.3.1.0
   H+ + Malonyl-acyl-carrierprotein- + 8-methyl-nonanoyl-ACP -> CO2 + ACP + 10-methyl-3-oxo-undecanoyl-ACP  (cytosol)
   Genes: peg.866 and peg.867

336. 10-methyl-3-oxo-undecanoyl-ACP:NADP+ oxidoreductase, EC 1.1.1.0
   NADPH + H+ + 10-methyl-3-oxo-undecanoyl-ACP <-> NADP + 10-methyl-3-hydroxy-undecanoyl-ACP  (cytosol)
   Genes: peg.1109

337. 10-methyl-3-hydroxy-undecanoyl-ACP hydro-lyase, EC 4.2.1.0
   10-methyl-3-hydroxy-undecanoyl-ACP <-> H2O + 10-methyl-trans-undec-2-enoyl-ACP  (cytosol)
   Genes: peg.1968

338. 10-methyl-trans-undec-2-enoyl-ACP:NAD+ oxidoreductase (A-specific), EC 1.3.1.0
   NADH + H+ + 10-methyl-trans-undec-2-enoyl-ACP -> NAD + 10-methyl-undecanoyl-ACP  (cytosol)
   Genes: peg.893

339. 10-methyl-undecanoyl-ACP:malonyl-[acyl-carrier-protein] C-acyltransferase (decarboxylating), EC 2.3.1.0
   H+ + Malonyl-acyl-carrierprotein- + 10-methyl-undecanoyl-ACP -> CO2 + ACP + 12-methyl-3-oxo-tridecanoyl-ACP  (cytosol)
   Genes: peg.866 and peg.867

340. 12-methyl-3-oxo-tridecanoyl-ACP:NADP+ oxidoreductase, EC 1.1.1.0
   NADPH + H+ + 12-methyl-3-oxo-tridecanoyl-ACP <-> NADP + 12-methyl-3-hydroxy-tridecanoyl-ACP  (cytosol)
   Genes: peg.1109

341. 12-methyl-3-hydroxy-tridecanoyl-ACP hydro-lyase, EC 4.2.1.0
   12-methyl-3-hydroxy-tridecanoyl-ACP <-> H2O + 12-methyl-trans-tridec-2-enoyl-ACP  (cytosol)
   Genes: peg.1968

342. 12-methyl-trans-tridec-2-enoyl-ACP:NAD+ oxidoreductase (A-specific), EC 1.3.1.0
   NADH + H+ + 12-methyl-trans-tridec-2-enoyl-ACP -> NAD + 12-methyl-tridecanoyl-ACP  (cytosol)
   Genes: peg.893

343. 12-methyl-tridecanoyl-ACP:malonyl-[acyl-carrier-protein] C-acyltransferase (decarboxylating), EC 2.3.1.0
   H+ + Malonyl-acyl-carrierprotein- + 12-methyl-tridecanoyl-ACP -> CO2 + ACP + 14-methyl-3-oxo-pentadecanoyl-ACP  (cytosol)
   Genes: peg.866 and peg.867

344. 14-methyl-3-oxo-pentadecanoyl-ACP:NADP+ oxidoreductase, EC 1.1.1.0
   NADPH + H+ + 14-methyl-3-oxo-pentadecanoyl-ACP <-> NADP + 14-methyl-3-hydroxy-pentadecanoyl-ACP  (cytosol)
   Genes: peg.1109

345. 14-methyl-3-hydroxy-pentadecanoyl-ACP hydro-lyase, EC 4.2.1.0
   14-methyl-3-hydroxy-pentadecanoyl-ACP <-> H2O + 14-methyl-trans-pentadec-2-enoyl-ACP  (cytosol)
   Genes: peg.1968

346. 14-methyl-trans-pentadec-2-enoyl-ACP:NAD+ oxidoreductase (A-specific), EC 1.3.1.0
   NADH + H+ + 14-methyl-trans-pentadec-2-enoyl-ACP -> NAD + 14-methyl-pentadecanoyl-ACP  (cytosol)
   Genes: peg.893

347. Indole-3-acetamide amidohydrolase, EC 3.5.1.4
   H2O + Indole-3-acetamide -> NH3 + Indoleacetate  (cytosol)
   Genes: peg.1904

348. D-Glucose-ABC transport, EC 7.5.2.-
   H2O [cytosol] + ATP [cytosol] + D-Glucose [extracellular] -> ADP [cytosol] + Phosphate [cytosol] + D-Glucose [cytosol] + H+ [cytosol]
   Genes: peg.211

349. 6-Phospho-beta-D-glucosyl-(1,4)-D-gluxose glucohydrolase, EC 3.2.1.86
   H2O + cellobiose 6-phoshate <-> D-Glucose + D-glucose-6-phosphate  (cytosol)
   Genes: peg.263

350. Glucose-6-phosphate transport via phosphate antiport
   2 Phosphate [cytosol] + D-glucose-6-phosphate [extracellular] <-> 2 Phosphate [extracellular] + D-glucose-6-phosphate [cytosol]
   Genes: peg.219

351. Glucose-phosphotransferase (PTS) system
   D-Glucose [extracellular] + Phosphoenolpyruvate [cytosol] <-> Pyruvate [cytosol] + D-glucose-6-phosphate [cytosol]
   Genes: (peg.1298) or (peg.239) or (peg.2411)

352. Galactitol transport via PEP:Pyr PTS
   Phosphoenolpyruvate [cytosol] + Dulcose [extracellular] <-> Pyruvate [cytosol] + Galactitol 1-phosphate [cytosol]
   Genes: peg.242 and peg.243 and peg.244

353. Lactose transport via PEP:Pyr PTS
   Phosphoenolpyruvate [cytosol] + LACT [extracellular] <-> Pyruvate [cytosol] + Lactose-6-phosphate [cytosol]
   Genes: peg.2065 and peg.2066

354. pyruvate oxidase, EC 1.2.2.2, 1.2.5.1
   H2O + Pyruvate + Ubiquinone-8 -> CO2 + Acetate + Ubiquinol-8  (cytosol)
   Genes: peg.2412

355. D-fructose transport via PEP:Pyr PTS
   Phosphoenolpyruvate [cytosol] + D-Fructose [extracellular] <-> Pyruvate [cytosol] + D-fructose-1-phosphate [cytosol]
   Genes: peg.671

356. N-Acetyl-D-glucosamine transport via PEP:Pyr PTS
   Phosphoenolpyruvate [cytosol] + N-Acetyl-D-glucosamine [extracellular] <-> Pyruvate [cytosol] + N-Acetyl-D-glucosamine 6-phosphate [cytosol]
   Genes: (peg.1598) or (peg.262)

357. trehalose transport via PEP:Pyr PTS, EC 2.7.1.69
   Phosphoenolpyruvate [cytosol] + TRHL [extracellular] <-> Pyruvate [cytosol] + Trehalose 6-phosphate [cytosol]
   Genes: peg.445

358. D-mannose transport via PEP:Pyr PTS
   Phosphoenolpyruvate [cytosol] + D-Mannose [extracellular] <-> Pyruvate [cytosol] + D-mannose-6-phosphate [cytosol]
   Genes: peg.2521

359. sucrose transport via PEP:Pyr PTS
   Phosphoenolpyruvate [cytosol] + Sucrose [extracellular] <-> Pyruvate [cytosol] + 6-Phosphosucrose [cytosol]
   Genes: peg.2252

360. mannitol transport via PEP:Pyr PTS
   Phosphoenolpyruvate [cytosol] + D-Mannitol [extracellular] <-> Pyruvate [cytosol] + D-mannitol-1-phosphate [cytosol]
   Genes: peg.2032 and peg.2034

361. maltose transport via PEP:Pyr PTS
   Phosphoenolpyruvate [cytosol] + Maltose [extracellular] <-> Pyruvate [cytosol] + maltose-6-phosphate [cytosol]
   Genes: peg.239

362. 1-Deoxy-D-xylulose-5-phosphate pyruvate-lyase (carboxylating), EC 2.2.1.7
   Pyruvate + H+ + Glyceraldehyde3-phosphate -> CO2 + 1-deoxy-D-xylulose5-phosphate  (cytosol)
   Genes: GAPFILLING

363. Mannose-6-phosphate transport via phosphate antiport
   2 Phosphate [cytosol] + D-mannose-6-phosphate [extracellular] <-> 2 Phosphate [extracellular] + D-mannose-6-phosphate [cytosol]
   Genes: peg.219

364. alpha-D-Glucose 6-phosphate ketol-isomerase, EC 5.1.3.15
   D-glucose-6-phosphate <-> beta-D-Glucose 6-phosphate  (cytosol)
   Genes: peg.845

365. Salicin 6-phosphate glucohydrolase, EC 3.2.1.86
   H2O + Salicin-6P <-> D-glucose-6-phosphate + Saligenin  (cytosol)
   Genes: peg.263

366. Arbutin 6-phosphate glucohydrolase, EC 3.2.1.86
   H2O + Arbutin-6P <-> D-glucose-6-phosphate + Quinol  (cytosol)
   Genes: peg.263

367. alpha-D-Glucose 1-phosphate 1,6-phosphomutase, EC 5.4.2.5
   Glucose-1-phosphate <-> D-glucose-6-phosphate  (cytosol)
   Genes: GAPFILLING

368. FACOAL170(ISO), EC 6.2.1.3
   ATP + CoA + H+ + fa11 -> PPi + AMP + fa11coa  (cytosol)
   Genes: (peg.231) or (peg.547)

369. L-Arabinose-ABC transport
   H2O [cytosol] + ATP [cytosol] + L-Arabinose [extracellular] -> ADP [cytosol] + Phosphate [cytosol] + H+ [cytosol] + L-Arabinose [cytosol]
   Genes: peg.211

370. L-Arabitol:NADP+ 1-oxidoreductase, EC 1.1.1.21
   NADP + L-Lyxitol <-> NADPH + H+ + L-Arabinose  (cytosol)
   Genes: (peg.1657) or (peg.674)

371. Dipeptide transport via ABC system (met-ala), EC 3.A.1.5.-
   H2O [cytosol] + ATP [cytosol] + met-L-ala-L [extracellular] -> ADP [cytosol] + Phosphate [cytosol] + H+ [cytosol] + met-L-ala-L [cytosol]
   Genes: (peg.205) or (peg.234) or (peg.869 and peg.870 and peg.871 and peg.872 and peg.873 and peg.874 and peg.875 and peg.876 and peg.877 and peg.878)

372. L-Glutamine-ABC transport, EC 3.6.3.21, 7.4.2.1
   H2O [cytosol] + ATP [cytosol] + L-Glutamine [extracellular] -> ADP [cytosol] + Phosphate [cytosol] + L-Glutamine [cytosol] + H+ [cytosol]
   Genes: peg.1726

373. Dipeptide transport via ABC system (ala-leu), EC 3.6.3.23, 3.A.1.5.-
   H2O [cytosol] + ATP [cytosol] + Ala-Leu [extracellular] -> ADP [cytosol] + Phosphate [cytosol] + H+ [cytosol] + Ala-Leu [cytosol]
   Genes: (peg.205) or (peg.234) or (peg.869 and peg.870 and peg.871 and peg.872 and peg.873 and peg.874 and peg.875 and peg.876 and peg.877 and peg.878)

374. Deoxyribose transport via ABC system, EC 3.6.3.17
   H2O [cytosol] + ATP [cytosol] + Thyminose [extracellular] -> ADP [cytosol] + Phosphate [cytosol] + H+ [cytosol] + Thyminose [cytosol]
   Genes: peg.266

375. magnesium transport in/out via permease (no H+), EC 1.A.35.-.-
   Mg_Mg [extracellular] -> Mg_Mg [cytosol]
   Genes: (peg.2222) or (peg.2251) or (peg.891)

376. 2,3-Dihydroxy-3-methylbutanoate:NADP+ oxidoreductase (isomerizing), EC 1.1.1.86
   NADPH + H+ + ALCTT <-> NADP + 2,3-Dihydroxy-isovalerate  (cytosol)
   Genes: peg.1926

377. Gly-Cys ABC transporters, EC 3.A.1.5.-
   H2O [cytosol] + ATP [cytosol] + Gly-Cys [extracellular] -> ADP [cytosol] + Phosphate [cytosol] + Gly-Cys [cytosol]
   Genes: (peg.205) or (peg.234) or (peg.869 and peg.870 and peg.871 and peg.872 and peg.873 and peg.874 and peg.875 and peg.876 and peg.877 and peg.878)

378. GTP:cytidine 5'-phosphotransferase, EC 2.7.1.48
   GTP + Cytidine <-> GDP + CMP  (cytosol)
   Genes: peg.1486

379. L-methionine R-oxide transport via ABC system
   H2O [cytosol] + ATP [cytosol] + L-methionine R-oxide [extracellular] -> ADP [cytosol] + Phosphate [cytosol] + H+ [cytosol] + L-methionine R-oxide [cytosol]
   Genes: peg.2328

380. choline transport via proton symport
   H+ [extracellular] + Choline [extracellular] -> H+ [cytosol] + Choline [cytosol]
   Genes: peg.2495

381. isopentadecanoyl-lipoteichoic acid synthesis (n=24), linked, glucose substituted, EC 2.4.1.52
   24 UDP-glucose + Isopentadecanoyllipoteichoic acid (n=24), linked, unsubstituted <-> 24 UDP + Isopentadecanoyllipoteichoic acid (n=24), linked, glucose substituted  (cytosol)
   Genes: peg.537

382. iron (III) dicitrate transport via ABC system
   H2O [cytosol] + ATP [cytosol] + 2 Citrate [extracellular] + fe3 [extracellular] -> ADP [cytosol] + Phosphate [cytosol] + H+ [cytosol] + 2 Citrate [cytosol] + fe3 [cytosol]
   Genes: peg.582

383. Fe(II):oxygen oxidoreductase, EC 1.16.3.1
   O2 + 4 H+ + 4 Fe2+ <-> 2 H2O + 4 fe3  (cytosol)
   Genes: peg.2008

384. isoheptadecanoyl-UDP-glucosyltransferase (monoglucosyl)
   UDP-glucose + 1,2-Diisoheptadecanoyl-sn-glycerol <-> UDP + Monoglucosyl-1,2 diisoheptadecanoylglycerol  (cytosol)
   Genes: peg.899

385. isoheptadecanoyl-UDP-glucosyltransferase (diglucosyl)
   UDP-glucose + Monoglucosyl-1,2 diisoheptadecanoylglycerol <-> UDP + Diglucosyl-1,2 diisoheptadecanoylglycerol  (cytosol)
   Genes: peg.899

386. isoheptadecanoyl-lipoteichoic acid synthesis (n=24), linked, unsubstituted, EC 2.7.8.12
   24 CDPglycerol + Diglucosyl-1,2 diisoheptadecanoylglycerol <-> 24 CMP + Isoheptadecanoyllipoteichoic acid (n=24), linked, unsubstituted  (cytosol)
   Genes: INITIALGAPFILLING

387. isoheptadecanoyl-lipoteichoic acid synthesis (n=24), linked, N-acetylglucosamine substituted, EC 2.7.8.-
   24 UDP-N-acetylglucosamine + Isoheptadecanoyllipoteichoic acid (n=24), linked, unsubstituted <-> 24 UDP + Isoheptadecanoyllipoteichoic acid (n=24), linked, N-acetyl-D-glucosamine  (cytosol)
   Genes: peg.718

388. isoheptadecanoyl-lipoteichoic acid synthesis (n=24), unlinked, D-alanine substituted
   24 ATP + 24 D-Alanine + Isoheptadecanoyllipoteichoic acid (n=24), linked, unsubstituted -> 24 PPi + 24 AMP + Isoheptadecanoyllipoteichoic acid (n=24), linked, D-alanine substituted  (cytosol)
   Genes: peg.818

389. isoheptadecanoyl-lipoteichoic acid synthesis (n=24), linked, glucose substituted, EC 2.4.1.52
   24 UDP-glucose + Isoheptadecanoyllipoteichoic acid (n=24), linked, unsubstituted <-> 24 UDP + Isoheptadecanoyllipoteichoic acid (n=24), linked, glucose substituted  (cytosol)
   Genes: peg.537

390. Hypoxanthine ion-coupled transport
   H+ [extracellular] + HYXN [extracellular] <-> H+ [cytosol] + HYXN [cytosol]
   Genes: peg.2128

391. ATP:lipoate adenylyltransferase, EC 2.7.7.63
   ATP + H+ + Lipoate <-> PPi + Lipoyl-AMP  (cytosol)
   Genes: peg.561 and peg.909

392. rxn03906, EC 1.14.13.1
   NADH + O2 + 2 H+ + 1-Hydroxy-2-naphthoate -> H2O + NAD + CO2 + 1,2-Naphthalenediol  (cytosol)
   Genes: peg.2181

393. 2',3'-Cyclic GMP 3'-nucleotidohydrolase, EC 3.1.4.16
   H2O + 2',3'-Cyclic GMP -> Gp  (cytosol)
   Genes: (peg.143) or (peg.906)

394. NCAIR synthetase and NCAIR mutase
   ATP + H2CO3 + AIR -> ADP + Phosphate + H+ + 5'-Phosphoribosyl-4-carboxy-5-aminoimidazole  (cytosol)
   Genes: peg.944 and peg.945

395. ATP synthase (four protons for one ATP), EC 3.6.3.14, 7.1.2.2
   ADP [cytosol] + Phosphate [cytosol] + 4 H+ [extracellular] <-> H2O [cytosol] + ATP [cytosol] + 3 H+ [cytosol]
   Genes: peg.1971 and peg.1972 and peg.1973 and peg.1974 and peg.1975 and peg.1976 and peg.1977 and peg.1978 and peg.1979

396. arsenobetaine transport in via proton symport
   H+ [extracellular] + ARSENOBETAINE [extracellular] <-> H+ [cytosol] + ARSENOBETAINE [cytosol]
   Genes: (peg.1224) or (peg.2060)

397. ATP:Sedoheptulose 7-phosphate 1-phosphotransferase, EC 2.7.1.11
   ATP + Sedoheptulose7-phosphate <-> ADP + Sedoheptulose 1,7-bisphosphate  (cytosol)
   Genes: peg.1571

398. isopentadecanoyl-UDP-glucosyltransferase (monoglucosyl)
   UDP-glucose + 1,2-Diisopentadecanoyl-sn-glycerol <-> UDP + Monoglucosyl-1,2 diisopentadecanoylglycerol  (cytosol)
   Genes: peg.899

399. isopentadecanoyl-UDP-glucosyltransferase (diglucosyl)
   UDP-glucose + Monoglucosyl-1,2 diisopentadecanoylglycerol <-> UDP + Diglucosyl-1,2 diisopentadecanoylglycerol  (cytosol)
   Genes: peg.899

400. Vitamin ABC transport
   H2O [cytosol] + ATP [cytosol] + Vitamin B12 [extracellular] -> ADP [cytosol] + Phosphate [cytosol] + H+ [cytosol] + Vitamin B12 [cytosol]
   Genes: peg.581

401. salicylate,NADH:oxygen oxidoreductase, EC 1.14.13.1
   NADH + O2 + 2 H+ + 4-Hydroxymethylsalicylate -> H2O + NAD + CO2 + 4-Hydroxymethylcatechol  (cytosol)
   Genes: peg.2181

402. Imidazole acetaldehyde:NAD+ oxidoreductase, EC 1.2.1.3
   H2O + NAD + Imidazole acetaldehyde <-> NADH + 2 H+ + 4-Imidazoleacetate  (cytosol)
   Genes: (peg.1789) or (peg.1991)

403. SERt2, EC 2.A.42.-.-
   L-Serine [extracellular] + H+ [extracellular] <-> L-Serine [cytosol] + H+ [cytosol]
   Genes: (peg.1569) or (peg.2311 and peg.2312)

404. Potassium ABC transporter, EC 3.6.3.10, 3.6.3.12, 7.2.2.d
   H2O [cytosol] + ATP [cytosol] + K+ [extracellular] -> ADP [cytosol] + Phosphate [cytosol] + H+ [cytosol] + K+ [cytosol]
   Genes: (peg.1945 and peg.1946 and peg.1947) or (peg.70 and peg.71 and peg.72)

405. isohexadecanoyl-UDP-glucosyltransferase (monoglucosyl)
   UDP-glucose + 1,2-Diisohexadecanoyl-sn-glycerol <-> UDP + Monoglucosyl-1,2 diisohexadecanoylglycerol  (cytosol)
   Genes: peg.899

406. isohexadecanoyl-UDP-glucosyltransferase (diglucosyl)
   UDP-glucose + Monoglucosyl-1,2 diisohexadecanoylglycerol <-> UDP + Diglucosyl-1,2 diisohexadecanoylglycerol  (cytosol)
   Genes: peg.899

407. FMNH2:NADP+ oxidoreductase, EC 1.5.1.29
   NADPH + FMN + H+ -> NADP + FMNH2  (cytosol)
   Genes: peg.335

408. Fe(III)dicitrate-ABC transport, EC 3.6.3.34, 7.2.2.r
   H2O [cytosol] + ATP [cytosol] + Fe(III)dicitrate [extracellular] -> ADP [cytosol] + Phosphate [cytosol] + H+ [cytosol] + Fe(III)dicitrate [cytosol]
   Genes: peg.582

409. Orthophosphate-ABC transport, EC 3.6.3.27, 3.A.1.7.-, 7.3.2.1
   H2O [cytosol] + ATP [cytosol] + Phosphate [extracellular] <-> ADP [cytosol] + 2 Phosphate [cytosol] + H+ [cytosol]
   Genes: peg.1261 and peg.1263 and peg.1264

410. 3-Oxooctodecanoyl-ACP:malonyl-[acyl-carrier-protein] C-acyltransferase (decarboxylating), EC 2.3.1.0
   H+ + hexadecanoyl-acp + Malonyl-acyl-carrierprotein- -> CO2 + ACP + 3-Oxooctodecanoyl-ACP  (cytosol)
   Genes: peg.866 and peg.867

411. 3-Hydroxyoctodecanoyl-ACP:NADP+ oxidoreductase, EC 1.1.1.0
   NADPH + H+ + 3-Oxooctodecanoyl-ACP <-> NADP + 3-Hydroxyoctodecanoyl-ACP  (cytosol)
   Genes: peg.1109

412. trans-Octodec-2-enoyl-ACP hydro-lyase, EC 4.2.1.0
   3-Hydroxyoctodecanoyl-ACP <-> H2O + trans-Octodec-2-enoyl-ACP  (cytosol)
   Genes: peg.1968

413. trans-Octodec-2-enoyl-ACP:NAD+ oxidoreductase (A-specific), EC 1.3.1.0
   NADH + H+ + trans-Octodec-2-enoyl-ACP -> NAD + Octodecanoyl-ACP  (cytosol)
   Genes: peg.893

414. myristoyl-UDP-glucosyltransferase (monoglucosyl)
   UDP-glucose + 1,2-Diacyl-sn-glycerol ditetradecanoyl <-> UDP + Monoglucosyl-1,2 dimyristoylglycerol  (cytosol)
   Genes: peg.899

415. myristoyl-UDP-glucosyltransferase (diglucosyl)
   UDP-glucose + Monoglucosyl-1,2 dimyristoylglycerol <-> UDP + Diglucosyl-1,2 dimyristoylglycerol  (cytosol)
   Genes: peg.899

416. iron (II) transport via ABC system
   H2O [cytosol] + ATP [cytosol] + Fe2+ [extracellular] -> ADP [cytosol] + Phosphate [cytosol] + H+ [cytosol] + Fe2+ [cytosol]
   Genes: (peg.2423) or (peg.2456)

417. (S)-3-Hydroxytetradecanoyl-CoA hydro-lyase, EC 4.2.1.17
   (S)-3-Hydroxytetradecanoyl-CoA <-> H2O + (2E)-Tetradecenoyl-CoA  (cytosol)
   Genes: peg.229

418. acyl-CoA dehydrogenase (tetradecanoyl-CoA), EC 1.3.99.3
   NADH + H+ + (2E)-Tetradecenoyl-CoA -> NAD + Myristoyl-CoA  (cytosol)
   Genes: (peg.173) or (peg.2160)

419. arsenite transporter via uniport
   Arsenite [cytosol] <-> Arsenite [extracellular]
   Genes: (peg.1643) or (peg.2610)

420. UDPglucose pyrophosphohydrolase, EC 3.6.1.8
   H2O + UDP-glucose -> Glucose-1-phosphate + UMP  (cytosol)
   Genes: peg.806

421. betaine (glycine betaine) transport in/out via proton symport, EC 2.A.1.6.-
   H+ [extracellular] + BET [extracellular] <-> H+ [cytosol] + BET [cytosol]
   Genes: (peg.1224) or (peg.2060)

422. myristoyl-lipoteichoic acid synthesis (n=24), linked, glucose substituted, EC 2.4.1.52
   24 UDP-glucose + Myristoyllipoteichoic acid (n=24), linked, unsubstituted <-> 24 UDP + Myristoyllipoteichoic acid (n=24), linked, glucose substituted  (cytosol)
   Genes: peg.537

423. Gly-Try ABC transporters, EC 3.A.1.5.-
   H2O [cytosol] + ATP [cytosol] + Gly-Tyr [extracellular] -> ADP [cytosol] + Phosphate [cytosol] + Gly-Tyr [cytosol]
   Genes: (peg.205) or (peg.234) or (peg.869 and peg.870 and peg.871 and peg.872 and peg.873 and peg.874 and peg.875 and peg.876 and peg.877 and peg.878)

424. alpha-ketoglutarate/malate transporter
   2-Oxoglutarate [cytosol] + L-Malate [extracellular] <-> 2-Oxoglutarate [extracellular] + L-Malate [cytosol]
   Genes: peg.2574

425. FACOAL140(ISO), EC 6.2.1.3
   ATP + CoA + H+ + fa1 -> PPi + AMP + fa1coa  (cytosol)
   Genes: (peg.231) or (peg.547)

426. 3-Phospho-D-glyceroyl phosphate phosphohydrolase, EC 3.6.1.7
   H2O + 1,3-Bisphospho-D-glycerate -> Phosphate + 2 H+ + 3-Phosphoglycerate  (cytosol)
   Genes: peg.1279

427. Biotin ABC transporter
   H2O [cytosol] + ATP [cytosol] + BIOT [extracellular] -> ADP [cytosol] + Phosphate [cytosol] + H+ [cytosol] + BIOT [cytosol]
   Genes: peg.2157

428. NADH dehydrogenase (ubiquinone-8 ), EC 1.6.5.2, 1.6.5.3, 1.6.5.9
   NADH + H+ + Ubiquinone-8 -> NAD + Ubiquinol-8  (cytosol)
   Genes: (peg.424) or (peg.821) or (peg.824)

429. Dipeptide transport via ABC system (gly-glu)
   H2O [cytosol] + ATP [cytosol] + gly-glu-L [extracellular] -> ADP [cytosol] + Phosphate [cytosol] + H+ [cytosol] + gly-glu-L [cytosol]
   Genes: (peg.205) or (peg.234) or (peg.869 and peg.870 and peg.871 and peg.872 and peg.873 and peg.874 and peg.875 and peg.876 and peg.877 and peg.878)

430. Spermidine-ABC transport, EC 3.6.3.31
   H2O [cytosol] + ATP [cytosol] + Spermidine [extracellular] -> ADP [cytosol] + Phosphate [cytosol] + H+ [cytosol] + Spermidine [cytosol]
   Genes: peg.979 and peg.980 and peg.981 and peg.982

431. manganese transport in via proton symport, EC 2.A.55.-.-
   Mn2+ [extracellular] + H+ [extracellular] -> Mn2+ [cytosol] + H+ [cytosol]
   Genes: peg.985

432. formate transport in via proton symport
   Formate [extracellular] + H+ [extracellular] <-> Formate [cytosol] + H+ [cytosol]
   Genes: (peg.2276) or (peg.300)

433. Formate:NAD+ oxidoreductase, EC 1.2.1.2
   NAD + Formate -> NADH + CO2  (cytosol)
   Genes: (peg.175) or (peg.2155) or (peg.2184)

434. rxn07468, EC 1.14.99.-
   Dehydrosqualene -> 6 H+ + 4,4'-Diaponeurosporene  (cytosol)
   Genes: peg.2434

435. Urea-1-carboxylate amidohydrolase, EC 3.5.1.54
   H2O + 3 H+ + Allophanate -> 2 CO2 + 2 NH3  (cytosol)
   Genes: peg.1483 and peg.1484

436. Manganese-ABC transport, EC 3.6.3.35, 3.A.1.15.-, 7.2.2.c
   H2O [cytosol] + ATP [cytosol] + Mn2+ [extracellular] -> ADP [cytosol] + Phosphate [cytosol] + Mn2+ [cytosol] + H+ [cytosol]
   Genes: peg.602 and peg.603 and peg.604

437. molybdate transport via ABC system, EC 3.6.3.29, 3.A.1.8.-
   H2O [cytosol] + ATP [cytosol] + Molybdate [extracellular] -> ADP [cytosol] + Phosphate [cytosol] + H+ [cytosol] + Molybdate [cytosol]
   Genes: peg.2152 and peg.2153 and peg.2154

438. (S)-3-Hydroxyhexadecanoyl-CoA:NAD+ oxidoreductase, EC 1.1.1.35
   NAD + (S)-3-Hydroxyhexadecanoyl-CoA <-> NADH + H+ + 3-Oxopalmitoyl-CoA  (cytosol)
   Genes: (peg.2223) or (peg.229)

439. D-serine transport in/out via proton symport, EC 2.A.3.1.-
   H+ [extracellular] + D-Serine [extracellular] <-> H+ [cytosol] + D-Serine [cytosol]
   Genes: (peg.1569) or (peg.2311 and peg.2312)

440. Zinc-ABC transport, EC 3.A.1.15.-, 7.2.2.s
   H2O [cytosol] + ATP [cytosol] + Zn2+ [extracellular] -> ADP [cytosol] + Phosphate [cytosol] + Zn2+ [cytosol] + H+ [cytosol]
   Genes: peg.1430 and peg.1431

441. ATP:nicotinamide-nucleotide adenylyltransferase, EC 2.7.7.18
   ATP + Nicotinamide ribonucleotide <-> NAD + PPi  (cytosol)
   Genes: peg.1469

442. L-lysine reversible transport via proton symport
   L-Lysine [extracellular] + H+ [extracellular] -> L-Lysine [cytosol] + H+ [cytosol]
   Genes: peg.1555

443. potassium transport out via proton antiport, EC 2.A.37.-.-
   H+ [extracellular] + K+ [cytosol] <-> H+ [cytosol] + K+ [extracellular]
   Genes: peg.968

444. (S)-Hydroxyoctanoyl-CoA:NAD+ oxidoreductase, EC 1.1.1.35
   NAD + (S)-Hydroxyoctanoyl-CoA <-> NADH + H+ + 3-Oxooctanoyl-CoA  (cytosol)
   Genes: (peg.2223) or (peg.229)

445. 4-Nitrophenyl phosphate phosphohydrolase, EC 3.1.3.1
   H2O + 4-Nitrophenyl phosphate -> Phosphate + H+ + PNP  (cytosol)
   Genes: peg.2507

446. FACOAL150(anteiso), EC 6.2.1.3
   ATP + CoA + H+ + fa4 -> PPi + AMP + fa4coa  (cytosol)
   Genes: (peg.231) or (peg.547)

447. (S)-3-hydroxyacyl-CoA:NAD+ oxidoreductase, EC 1.1.1.35
   NAD + (3S)-3-Hydroxyadipyl-CoA <-> NADH + H+ + 3-Oxoadipyl-CoA  (cytosol)
   Genes: (peg.2223) or (peg.229)

448. 4-Aminobutyraldehyde:NAD+ oxidoreductase, EC 1.2.1.3
   H2O + NADP + 4-Aminobutanal <-> NADPH + 2 H+ + GABA  (cytosol)
   Genes: (peg.1789) or (peg.1991)

449. 4-aminobutanal:NAD+ 1-oxidoreductase, EC 1.2.1.3
   H2O + NAD + 4-Aminobutanal <-> NADH + 2 H+ + GABA  (cytosol)
   Genes: (peg.1789) or (peg.1991)

450. (S)-3-Hydroxydodecanoyl-CoA:NAD+ oxidoreductase, EC 1.1.1.35
   NAD + (S)-3-Hydroxydodecanoyl-CoA <-> NADH + H+ + 3-Oxododecanoyl-CoA  (cytosol)
   Genes: (peg.2223) or (peg.229)

451. Dipeptide transport via ABC system (cgly), EC 3.6.3.23, 3.A.1.5.-
   H2O [cytosol] + ATP [cytosol] + Cys-Gly [extracellular] -> ADP [cytosol] + Phosphate [cytosol] + H+ [cytosol] + Cys-Gly [cytosol]
   Genes: (peg.205) or (peg.234) or (peg.869 and peg.870 and peg.871 and peg.872 and peg.873 and peg.874 and peg.875 and peg.876 and peg.877 and peg.878)

452. palmitoyl-UDP-glucosyltransferase (monoglucosyl)
   UDP-glucose + 1,2-Diacyl-sn-glycerol dihexadecanoyl <-> UDP + Monoglucosyl-1,2 dipalmitoylglycerol  (cytosol)
   Genes: peg.899

453. palmitoyl-UDP-glucosyltransferase (diglucosyl)
   UDP-glucose + Monoglucosyl-1,2 dipalmitoylglycerol <-> UDP + Diglucosyl-1,2 dipalmitoylglycerol  (cytosol)
   Genes: peg.899

454. Arsenate transporter
   Arsenate [cytosol] -> Arsenate [extracellular]
   Genes: (peg.1643) or (peg.2610)

455. palmitoyl-lipoteichoic acid synthesis (n=24), linked, N-acetylglucosamine substituted, EC 2.7.8.-
   24 UDP-N-acetylglucosamine + Palmitoyllipoteichoic acid (n=24), linked, unsubstituted <-> 24 UDP + Palmitoyllipoteichoic acid (n=24), linked, N-acetyl-D-glucosamine  (cytosol)
   Genes: peg.718

456. myristoyl-lipoteichoic acid synthesis (n=24), linked, N-acetylglucosamine substituted, EC 2.7.8.-
   24 UDP-N-acetylglucosamine + Myristoyllipoteichoic acid (n=24), linked, unsubstituted <-> 24 UDP + Myristoyllipoteichoic acid (n=24), linked, N-acetyl-D-glucosamine  (cytosol)
   Genes: peg.718

457. FACOAL150(ISO), EC 6.2.1.3
   ATP + CoA + H+ + fa3 -> PPi + AMP + fa3coa  (cytosol)
   Genes: (peg.231) or (peg.547)

458. Choline ABC transport
   H2O [cytosol] + ATP [cytosol] + Choline sulfate [extracellular] -> ADP [cytosol] + Phosphate [cytosol] + H+ [cytosol] + Choline sulfate [cytosol]
   Genes: peg.2319 and peg.2320 and peg.2321 and peg.2322

459. 4-oxalocrotonate tautomerase, EC 5.3.2.-
   2-Hydroxymuconate <-> 4-Oxalocrotonate  (cytosol)
   Genes: peg.1238

460. adenylate kinase (Inorganic triphosphate), EC 2.7.4.3
   AMP + H+ + Triphosphate <-> ADP + PPi  (cytosol)
   Genes: peg.2104

461. Potassium uptake, EC 1.A.1.-.-
   K+ [extracellular] <-> K+ [cytosol]
   Genes: peg.356

462. Dipeptide transport via ABC system (ala-glu), EC 3.A.1.5.-
   H2O [cytosol] + ATP [cytosol] + ala-L-glu-L [extracellular] -> ADP [cytosol] + Phosphate [cytosol] + H+ [cytosol] + ala-L-glu-L [cytosol]
   Genes: (peg.205) or (peg.234) or (peg.869 and peg.870 and peg.871 and peg.872 and peg.873 and peg.874 and peg.875 and peg.876 and peg.877 and peg.878)

463. Dipeptide transport via ABC system (gly-gln), EC 3.6.3.23, 3.A.1.5.-
   H2O [cytosol] + ATP [cytosol] + Gly-Gln [extracellular] -> ADP [cytosol] + Phosphate [cytosol] + H+ [cytosol] + Gly-Gln [cytosol]
   Genes: (peg.205) or (peg.234) or (peg.869 and peg.870 and peg.871 and peg.872 and peg.873 and peg.874 and peg.875 and peg.876 and peg.877 and peg.878)

464. L-Methionine ABC transport, EC 3.6.3.22
   H2O [cytosol] + ATP [cytosol] + L-Methionine [extracellular] -> ADP [cytosol] + Phosphate [cytosol] + L-Methionine [cytosol] + H+ [cytosol]
   Genes: peg.2328

465. Branched chain amino acid:H+ symporter (Isoleucine)
   H+ [extracellular] + L-Isoleucine [extracellular] <-> H+ [cytosol] + L-Isoleucine [cytosol]
   Genes: (peg.1282) or (peg.184) or (peg.301)

466. isotetradecanoyl-UDP-glucosyltransferase (monoglucosyl)
   UDP-glucose + 1,2-Diisotetradecanoyl-sn-glycerol <-> UDP + Monoglucosyl-1,2 diisotetradecanoylglycerol  (cytosol)
   Genes: peg.899

467. isotetradecanoyl-UDP-glucosyltransferase (diglucosyl)
   UDP-glucose + Monoglucosyl-1,2 diisotetradecanoylglycerol <-> UDP + Diglucosyl-1,2 diisotetradecanoylglycerol  (cytosol)
   Genes: peg.899

468. isotetradecanoyl-lipoteichoic acid synthesis (n=24), linked, N-acetylglucosamine substituted, EC 2.7.8.-
   24 UDP-N-acetylglucosamine + Isotetradecanoyllipoteichoic acid (n=24), linked, unsubstituted <-> 24 UDP + Isotetradecanoyllipoteichoic acid (n=24), linked, N-acetyl-D-glucosamine  (cytosol)
   Genes: peg.718

469. Dipeptide transport via ABC system (gly-asn), EC 3.A.1.5.-
   H2O [cytosol] + ATP [cytosol] + gly-asn-L [extracellular] -> ADP [cytosol] + Phosphate [cytosol] + H+ [cytosol] + gly-asn-L [cytosol]
   Genes: (peg.205) or (peg.234) or (peg.869 and peg.870 and peg.871 and peg.872 and peg.873 and peg.874 and peg.875 and peg.876 and peg.877 and peg.878)